Lactobacillus acetotolerans strain NBRC 13120 (Tjmoutinho/Lactobacillus): Glycolysis / Gluconeogenesis
Organism: Lactobacillus acetotolerans
15 reactions and 21 genes.
The model file names no subsystems; reactions are grouped by the subsystem or pathway that their identifiers have in BiGG, VMH, KEGG or MetaCyc, so a group may be only a fragment of its pathway.

reaction | equation | compartment | EC | gene rule | PMID
ITP:oxaloacetate carboxy-lyase (adding ITP; phosphoenolpyruvate-forming) | Oxaloacetate + ITP ⇌ CO2 + Phosphoenolpyruvate + IDP | cytosol | 4.1.1.32 | 1600_._4_._peg_._984 | -
ATP:pyruvate 2-O-phosphotransferase | ATP + Pyruvate ⇌ ADP + Phosphoenolpyruvate + H+ | cytosol | 2.7.1.40 | 1600_._4_._peg_._967 | -
2-phospho-D-glycerate hydro-lyase (phosphoenolpyruvate-forming) | 2-Phospho-D-glycerate ⇌ H2O + Phosphoenolpyruvate | cytosol | 4.2.1.11 | 1600_._4_._peg_._1603 or 1600_._4_._peg_._1604 or 1600_._4_._peg_._738 | -
Salicin 6-phosphate glucohydrolase | H2O + Salicin-6P → beta-D-Glucose 6-phosphate + Saligenin | cytosol | 3.2.1.86 | (1600_._4_._peg_._1357 or 1600_._4_._peg_._1377 or 1600_._4_._peg_._272 or 1600_._4_._peg_._986 or 1600_._4_._peg_._994) or (1600_._4_._peg_._1357 or 1600_._4_._peg_._1377 or 1600_._4_._peg_._272 or 1600_._4_._peg_._986 or 1600_._4_._peg_._994) | -
beta-D-Glucose 6-phosphate ketol-isomerase | beta-D-Glucose 6-phosphate ⇌ D-fructose-6-phosphate | cytosol | 5.3.1.9 | 1600_._4_._peg_._1096 | -
alpha-D-Glucose 6-phosphate ketol-isomerase | D-glucose-6-phosphate ⇌ beta-D-Glucose 6-phosphate | cytosol | 5.1.3.15, 5.3.1.9 | 1600_._4_._peg_._1096 | -
D-Glyceraldehyde-3-phosphate:NAD+ oxidoreductase(phosphorylating) | NAD + Phosphate + Glyceraldehyde3-phosphate ⇌ NADH + H+ + 1,3-Bisphospho-D-glycerate | cytosol | 1.2.1.12, 1.2.1.59 | 1600_._4_._peg_._1161 | -
ATP:3-phospho-D-glycerate 1-phosphotransferase | ATP + 3-Phosphoglycerate ⇌ ADP + 1,3-Bisphospho-D-glycerate | cytosol | 2.7.2.3 | 1600_._4_._peg_._1160 | -
GTP:oxaloacetate carboxy-lyase (adding GTP;phosphoenolpyruvate-forming) | Oxaloacetate + GTP → CO2 + GDP + Phosphoenolpyruvate | cytosol | 4.1.1.32 | 1600_._4_._peg_._984 | -
(S)-Lactate:NAD+ oxidoreductase | NAD + L-Lactate ⇌ NADH + Pyruvate + H+ | cytosol | 1.1.1.27 | (1600_._4_._peg_._342 or 1600_._4_._peg_._578 or 1600_._4_._peg_._838) or (1600_._4_._peg_._342 or 1600_._4_._peg_._578 or 1600_._4_._peg_._838) | -
D-glyceraldehyde-3-phosphate aldose-ketose-isomerase | Glyceraldehyde3-phosphate ⇌ Glycerone-phosphate | cytosol | 5.3.1.1 | 1600_._4_._peg_._1159 | -
Arbutin 6-phosphate glucohydrolase | H2O + Arbutin-6P → Quinol + beta-D-Glucose 6-phosphate | cytosol | 3.2.1.86 | (1600_._4_._peg_._1357 or 1600_._4_._peg_._1377 or 1600_._4_._peg_._272 or 1600_._4_._peg_._986 or 1600_._4_._peg_._994) or (1600_._4_._peg_._1357 or 1600_._4_._peg_._1377 or 1600_._4_._peg_._272 or 1600_._4_._peg_._986 or 1600_._4_._peg_._994) | -
2-Phospho-D-glycerate 2,3-phosphomutase | 2-Phospho-D-glycerate ⇌ 3-Phosphoglycerate | cytosol | 5.4.2.1, 5.4.2.11, 5.4.2.12 | 1600_._4_._peg_._220 or 1600_._4_._peg_._403 | -
Ethanol:NAD+ oxidoreductase | NAD + Ethanol ⇌ NADH + H+ + Acetaldehyde | cytosol | 1.1.1.1, 1.1.1.71 | 1600_._4_._peg_._1381 or 1600_._4_._peg_._1381 | -
alpha-D-Glucose 1-phosphate 1,6-phosphomutase | Glucose-1-phosphate ⇌ D-glucose-6-phosphate | cytosol | 5.4.2.2, 5.4.2.5 | 1600_._4_._peg_._1537 | -

Genes: 1600_._4_._peg_._984, 1600_._4_._peg_._967, 1600_._4_._peg_._1357, 1600_._4_._peg_._1377, 1600_._4_._peg_._272, 1600_._4_._peg_._986, 1600_._4_._peg_._994, 1600_._4_._peg_._1161, 1600_._4_._peg_._1096, 1600_._4_._peg_._342, 1600_._4_._peg_._578, 1600_._4_._peg_._838, 1600_._4_._peg_._1159, 1600_._4_._peg_._1160, 1600_._4_._peg_._220, 1600_._4_._peg_._403, 1600_._4_._peg_._1381, 1600_._4_._peg_._1603, 1600_._4_._peg_._1604, 1600_._4_._peg_._738, 1600_._4_._peg_._1537